Glutamate transport in Arabidopsis thaliana
Subsystem of Model Exported from COBRA Toolbox (sysbiolux/ISB705MetabolicNetworkModeling), a genome-scale metabolic model of Arabidopsis thaliana. It holds 1 reaction.

Boundary reactions, unknownCompartment3, both ways: L-Glutamate_c.